One subsystem of Neisseria meningitidis MC58 (ModelSEED/ProjectNotebooks), a genome-scale metabolic model of Neisseria meningitidis MC58: 7 reactions and 6 genes.
The model file names no subsystems; reactions are grouped by the subsystem or pathway that their identifiers have in BiGG, VMH, KEGG or MetaCyc, so a group may be only a fragment of its pathway.

1. ATP:thiamin pyrophosphotransferase, EC 2.7.6.2
   ATP + Thiamin <-> TPP + AMP  (cytosol)
   Genes: GAP

2. ATP:thiamin-phosphate phosphotransferase, EC 2.7.4.16
   ATP + Thiamine phosphate <-> TPP + ADP  (cytosol)
   Genes: peg_368

3. 1-Deoxy-D-xylulose-5-phosphate pyruvate-lyase (carboxylating), EC 2.2.1.7
   Pyruvate + H+ + Glyceraldehyde3-phosphate -> CO2 + 1-deoxy-D-xylulose5-phosphate  (cytosol)
   Genes: peg_1797

4. glycine oxidase, EC 1.4.3.19
   Glycine -> 3 H+ + Iminoglycine  (cytosol)
   Genes: peg_1992

5. ATP:4-amino-5-hydroxymethyl-2-methylpyrimidine 5-phosphotransferase, EC 2.7.1.49
   ATP + Toxopyrimidine <-> ADP + 4-Amino-5-phosphomethyl-2-methylpyrimidine  (cytosol)
   Genes: peg_1556

6. ATP:4-amino-2-methyl-5-phosphomethylpyrimidine phosphotransferase, EC 2.7.4.7
   ATP + 4-Amino-5-phosphomethyl-2-methylpyrimidine <-> ADP + 4-Amino-2-methyl-5-diphosphomethylpyrimidine  (cytosol)
   Genes: peg_1556

7. 2-Methyl-4-amino-5-hydroxymethylpyrimidine-diphosphate:4-methyl-5-, EC 2.5.1.3
   4-Methyl-5--2-phosphoethyl-thiazole + H+ + 4-Amino-2-methyl-5-diphosphomethylpyrimidine <-> PPi + Thiamine phosphate  (cytosol)
   Genes: peg_1993

Genes: peg_1993, peg_368, GAP, peg_1797, peg_1992, peg_1556

Subsystem: Thiamine metabolism